Pentose and glucuronate interconversions in Clostridium clostridioforme CM201
Subsystem of AGORA 1.03 Clostridium clostridioforme CM201, a genome-scale metabolic model of Clostridium clostridioforme CM201. It holds 18 reactions and 33 genes.

1. arabinose-5-phosphate isomerase (A5PISO), EC 5.3.1.13
   D-ribulose 5-phosphate(2-) <-> D-Arabinose 5-phosphate  (cytosol)
   Genes: g.32465.CDS.5602

2. altronate hydrolase (ALTRH), EC 4.2.1.7
   D-Altronate -> 2-Dehydro-3-deoxy-D-gluconate + H2O  (cytosol)
   Genes: g.32465.CDS.2297 or g.32465.CDS.789 or g.32465.CDS.4332

3. 2-dehydro-3-deoxygluconokinase (DDGLK), EC 2.7.1.178, 2.7.1.45
   2-Dehydro-3-deoxy-D-gluconate + ATP -> 2-Dehydro-3-deoxy-D-gluconate 6-phosphate + ADP + H+  (cytosol)
   Genes: 999410.3.peg.2866 or 999410.3.peg.2867

4. L-arabinose isomerase (ARAI), EC 5.3.1.4, 5.3.1.5
   L-arabinose <-> L-Ribulose  (cytosol)
   Genes: g.32465.CDS.3440 or (g.32465.CDS.3400 or g.32465.CDS.22)

5. D ribose aldose ketose isomerase (DRIBI)
   D-ribose <-> D-ribulose  (cytosol)
   Genes: g.32465.CDS.973

6. glucuronate isomerase (D-glucuronate) (GUI1), EC 5.3.1.12
   D-glucuronate <-> D-Fructuronate  (cytosol)
   Genes: g.32465.CDS.4062 or g.32465.CDS.2068

7. Mannonate oxidoreductase (MANAO), EC 1.1.1.57
   D-Mannonate + NAD+ <-> D-Fructuronate + H+ + NADH  (cytosol)
   Genes: g.32465.CDS.1828 or g.32465.CDS.3098 or g.32465.CDS.5352

8. glucuronate isomerase (D-galacturonate) (GUI2), EC 5.3.1.12
   D-Galacturonate <-> D-Tagaturonate  (cytosol)
   Genes: g.32465.CDS.4062 or g.32465.CDS.2068

9. tagaturonate reductase (TAGURr), EC 1.1.1.58
   D-Altronate + NAD+ <-> H+ + NADH + D-Tagaturonate  (cytosol)
   Genes: g.32465.CDS.626 or g.32465.CDS.2902

10. lacaldehyde reductase (R-propane-1,2-diol forming) (LCARR), EC 1.1.1.77
   H+ + (R)-lactaldehyde + NADH <-> (R)-propane-1,2-diol + NAD+  (cytosol)
   Genes: g.32465.CDS.5438

11. D-mannonate hydrolyase (MNNH), EC 4.2.1.8
   D-Mannonate -> 2-Dehydro-3-deoxy-D-gluconate + H2O  (cytosol)
   Genes: g.32465.CDS.4980 or g.32465.CDS.937

12. L-ribulose-5-phosphate 3-epimerase (RB5PE)
   L-Ribulose 5-phosphate <-> L-Xylulose 5-phosphate  (cytosol)
   Genes: 999410.3.peg.2487 or 999410.3.peg.3496 or 999410.3.peg.4435 or 999410.3.peg.851

13. L-ribulose-phosphate 4-epimerase (RBP4E), EC 5.1.3.4
   L-Ribulose 5-phosphate <-> D-xylulose 5-phosphate(2-)  (cytosol)
   Genes: g.32465.CDS.269 or g.32465.CDS.3674

14. Rhamnulokinase (RMK2)
   ATP + L-xylulose <-> ADP + H+ + L-Xylulose 1-phosphate  (cytosol)
   Genes: g.32465.CDS.2372 or g.32465.CDS.1805

15. UDPglucoseNAD+ oxidoreductase (UDPGDr)
   H2O + 2 NAD+ + UDPglucose <-> 3 H+ + 2 NADH + UDP-D-glucuronate  (cytosol)
   Genes: g.32465.CDS.4135

16. xylose isomerase (XYLI1), EC 5.3.1.5
   aldehydo-D-xylose <-> D-xylulose  (cytosol)
   Genes: g.32465.CDS.2500 or g.32465.CDS.1528

17. 3-Dehydro-L-gulonate:NAD+ 2-oxidoreductase (3DGUR)
   3-dehydro-L-gulonate + NADP+ <-> (4R,5S)-4,5,6-trihydroxy-2,3-dioxohexanoate + H+ + NADPH  (cytosol)
   Genes: (g.32465.CDS.2544 or g.32465.CDS.1652) or (g.32465.CDS.1652 or g.32465.CDS.2544)

18. 2,3 dioxo-L-gulonate reductase (DOGULNR), EC 1.1.1.130
   (4R,5S)-4,5,6-trihydroxy-2,3-dioxohexanoate + H+ + NADH -> 3-dehydro-L-gulonate + NAD+  (cytosol)
   Genes: (g.32465.CDS.2544 or g.32465.CDS.1652) or (g.32465.CDS.2544 or g.32465.CDS.1652)

Genes: g.32465.CDS.2544, g.32465.CDS.1652, g.32465.CDS.5602, g.32465.CDS.2297, g.32465.CDS.789, g.32465.CDS.4332, g.32465.CDS.3440, g.32465.CDS.3400, g.32465.CDS.22, 999410.3.peg.2866, 999410.3.peg.2867, g.32465.CDS.973, g.32465.CDS.4062, g.32465.CDS.2068, g.32465.CDS.5438, g.32465.CDS.1828, g.32465.CDS.3098, g.32465.CDS.5352, g.32465.CDS.4980, g.32465.CDS.937, 999410.3.peg.2487, 999410.3.peg.3496, 999410.3.peg.4435, 999410.3.peg.851, g.32465.CDS.269, g.32465.CDS.3674, g.32465.CDS.2372, g.32465.CDS.1805, g.32465.CDS.626, g.32465.CDS.2902, g.32465.CDS.4135, g.32465.CDS.2500, g.32465.CDS.1528